# Starch and sucrose metabolism - Listeria monocytogenes WSLC1001 (serotype 1/2a)
KEGG pathway lmow00500
Organism: Listeria monocytogenes WSLC1001 (serotype 1/2a) (Prokaryotes > Bacteria > Bacilli > Listeria)
Derived from the reference map by orthology, which does not show that the pathway is active here.
Class: Metabolism > Carbohydrate metabolism

[Reactions]
- D-Glucose 1-phosphate => UDP-glucose. UTP + D-Glucose 1-phosphate <=> Diphosphate + UDP-glucose (R00289, EC 2.7.7.9). Catalysed by UTP--glucose-1-phosphate uridylyltransferase: AX10_13970.
- D-Glucose 1-phosphate <=> D-Glucose 6-phosphate (R08639, EC 5.4.2.2). Catalysed by phosphoglucomutase: AX10_06445.
- D-Glucose => D-Glucose 6-phosphate. ATP + D-Glucose <=> ADP + D-Glucose 6-phosphate (R00299, EC 2.7.1.2). Catalysed by glucokinase: AX10_00770.
- beta-D-Glucose 1-phosphate <=> D-Glucose 6-phosphate (R11310, EC 5.4.2.6). Catalysed by beta-phosphoglucomutase: AX10_08340.
- D-Glucose 6-phosphate <=> D-Fructose 6-phosphate (R00771, EC 5.3.1.9). Catalysed by glucose-6-phosphate isomerase: pgi (AX10_05900).
- alpha,alpha'-Trehalose 6-phosphate => D-Glucose + D-Glucose 6-phosphate. H2O + alpha,alpha'-Trehalose 6-phosphate <=> D-Glucose + D-Glucose 6-phosphate (R00837, EC 3.2.1.93). Catalysed by trehalose-6-phosphate hydrolase: AX10_00345, AX10_12840.
- alpha,alpha-Trehalose => alpha,alpha'-Trehalose 6-phosphate. alpha,alpha-Trehalose + Protein N(pi)-phospho-L-histidine <=> alpha,alpha'-Trehalose 6-phosphate + Protein histidine (R02780, EC 2.7.1.201). Catalysed by sugar PTS system EIIA component: AX10_13660; trehalose PTS system EIIBC or EIIBCA component: AX10_00350.
- Cellobiose => D-Glucose. Cellobiose + H2O <=> 2 D-Glucose (R00306, EC 3.2.1.21). Catalysed by beta-glucosidase: AX10_02855, AX10_08090; beta-glucosidase: AX10_10420.
- Cellobiose => 6-Phospho-beta-D-glucosyl-(1,4)-D-glucose. Protein N(pi)-phospho-L-histidine + Cellobiose <=> Protein histidine + 6-Phospho-beta-D-glucosyl-(1,4)-D-glucose (R11172, EC 2.7.1.205). Catalysed by cellobiose PTS system EIIA component: AX10_10080, AX10_02805, AX10_12905, AX10_07580, AX10_13145, AX10_05585, AX10_08010, AX10_08085; cellobiose PTS system EIIB component: AX10_10070, AX10_10430, AX10_02810, AX10_12910, AX10_07570, AX10_13135, AX10_07995, AX10_08095, AX10_05930, AX10_14055; cellobiose PTS system EIIC component: AX10_10065, AX10_08645, AX10_10425, AX10_12915, AX10_07575, AX10_07715, AX10_13060, AX10_13140, AX10_08000, AX10_08100.
- 6-Phospho-beta-D-glucosyl-(1,4)-D-glucose => D-Glucose 6-phosphate + D-Glucose. 6-Phospho-beta-D-glucosyl-(1,4)-D-glucose + H2O <=> D-Glucose + D-Glucose 6-phosphate (R00839, EC 3.2.1.86). Catalysed by 6-phospho-beta-glucosidase: AX10_11125, AX10_11200; 6-phospho-beta-glucosidase: AX10_09820, AX10_09875, AX10_08565, AX10_12240, AX10_10155, AX10_13150, AX10_11390, AX10_07990, AX10_08040.
- Cellodextrin => Cellobiose + D-Glucose. Cellodextrin + (n-2) H2O <=> (n-2) D-Glucose + Cellobiose (R02887, EC 3.2.1.21). Catalysed by beta-glucosidase: AX10_02855, AX10_08090; beta-glucosidase: AX10_10420.
- Starch <=> Dextrin + Maltose (R02112, EC 3.2.1.133). Catalysed by cyclomaltodextrinase / maltogenic alpha-amylase / neopullulanase: AX10_04890.
- Maltose => D-Glucose. Maltose + H2O <=> 2 D-Glucose (R00028, EC 3.2.1.20). Catalysed by alpha-glucosidase: AX10_09370.
- Maltose => D-Glucose + beta-D-Glucose 1-phosphate. Maltose + Orthophosphate <=> D-Glucose + beta-D-Glucose 1-phosphate (R01555, EC 2.4.1.8). Catalysed by maltose phosphorylase: AX10_04865.
- Maltose => Maltose 6'-phosphate. Protein N(pi)-phospho-L-histidine + Maltose <=> Protein histidine + Maltose 6'-phosphate (R04111, EC 2.7.1.208). Catalysed by sugar PTS system EIIA component: AX10_13660.
- Dextrin => D-Glucose. Dextrin + H2O <=> D-Glucose + Dextrin (R01791, EC 3.2.1.10). Catalysed by oligo-1,6-glucosidase: AX10_09375.
- Cyclomaltodextrin => Maltodextrin. Cyclomaltodextrin + H2O <=> Maltodextrin (R03122, EC 3.2.1.54). Catalysed by cyclomaltodextrinase / maltogenic alpha-amylase / neopullulanase: AX10_04890.
- Maltodextrin => Maltose. Maltodextrin + H2O <=> Maltose (R11262, EC 3.2.1.133). Catalysed by cyclomaltodextrinase / maltogenic alpha-amylase / neopullulanase: AX10_04890.
- Sucrose => D-Glucose + D-Fructose. Sucrose + H2O <=> D-Fructose + D-Glucose (R00801, EC 3.2.1.10, 3.2.1.20). Catalysed by oligo-1,6-glucosidase: AX10_09375; alpha-glucosidase: AX10_09370.
- D-Fructose => D-Fructose 6-phosphate. ATP + D-Fructose <=> ADP + D-Fructose 6-phosphate (R00760, EC 2.7.1.4). Catalysed by fructokinase: AX10_12605.
- Isomaltose => D-Glucose. Isomaltose + H2O <=> alpha-D-Glucose + D-Glucose (R01718, EC 3.2.1.10). Catalysed by oligo-1,6-glucosidase: AX10_09375.
- beta-D-Glucoside => D-Glucose. beta-D-Glucoside + H2O <=> D-Glucose + ROH (R03527, EC 3.2.1.21). Catalysed by beta-glucosidase: AX10_02855, AX10_08090; beta-glucosidase: AX10_10420.
